# Cardiolipin Biosynthesis CL(13:0/i-21:0/i-24:0/25:0) (SMP0626037)

Organism: Rattus norvegicus
Category: Metabolite Pathway / Metabolic
Propagated by homology from SMP0198739

## Summary
Cardiolipin (CL) is an important component of the inner mitochondrial membrane where it constitutes about 20% of the total lipid composition. It is essential for the optimal function of numerous enzymes that are involved in mitochondrial energy metabolism (Wikipedia). Cardiolipin biosynthesis occurs mainly in the mitochondria, but there also exists an alternative synthesis route for CDP-diacylglycerol that takes place in the endoplasmic reticulum. This second route may supplement this pathway. All membrane-localized enzymes are coloured dark green in the image. First, dihydroxyacetone phosphate (or glycerone phosphate) from glycolysis is used by the cytosolic enzyme glycerol-3-phosphate dehydrogenase [NAD(+)] to synthesize sn-glycerol 3-phosphate. Second, the mitochondrial outer membrane enzyme glycerol-3-phosphate acyltransferase esterifies an acyl-group to the sn-1 position of sn-glycerol 3-phosphate to form 1-acyl-sn-glycerol 3-phosphate (lysophosphatidic acid or LPA). Third, the enzyme 1-acyl-sn-glycerol-3-phosphate acyltransferase converts LPA into phosphatidic acid (PA or 1,2-diacyl-sn-glycerol 3-phosphate) by esterifying an acyl-group to the sn-2 position of the glycerol backbone. PA is then transferred to the inner mitochondrial membrane to continue cardiolipin synthesis. Fourth, magnesium-dependent phosphatidate cytidylyltransferase catalyzes the conversion of PA into CDP-diacylglycerol. Fifth, CDP-diacylglycerol--glycerol-3-phosphate 3-phosphatidyltransferase synthesizes phosphatidylglycerophosphate (PGP). Sixth, phosphatidylglycerophosphatase and protein-tyrosine phosphatase dephosphorylates PGP to form phosphatidylglycerol (PG). Last, cardiolipin synthase catalyzes the synthesis of cardiolipin by transferring a phosphatidyl group from a second CDP-diacylglycerol to PG. It requires a divalent metal cation cofactor.

## References
PMID 15057822, PMID 22673903, PMID 15489334, PMID 15632090